A KEGG organism pathway
Organism: Diaphorobacter sp. MNS-0 (Prokaryotes > Bacteria > Betaproteobacteria > Diaphorobacter)
Projected from a reference pathway through KEGG orthologs, so not all of it need apply to this organism.
Only part of this genome's gene assignments is listed here.

## Reaction sequence 1 (genes listed for only part of it)
1) L-Aspartate => 4-Phospho-L-aspartate. Reaction R00480.
2) 4-Phospho-L-aspartate => L-Aspartate 4-semialdehyde. L-Aspartate 4-semialdehyde + Orthophosphate + NADP+ <=> 4-Phospho-L-aspartate + NADPH + H+ (R02291, EC 1.2.1.11). Catalysed by aspartate-semialdehyde dehydrogenase: asd (K2L43_13840).
3) L-Aspartate 4-semialdehyde => (2S,4S)-4-Hydroxy-2,3,4,5-tetrahydrodipicolinate. L-Aspartate 4-semialdehyde + Pyruvate <=> (2S,4S)-4-Hydroxy-2,3,4,5-tetrahydrodipicolinate + H2O (R10147, EC 4.3.3.7). Catalysed by 4-hydroxy-tetrahydrodipicolinate synthase: dapA (K2L43_05195).
4) (2S,4S)-4-Hydroxy-2,3,4,5-tetrahydrodipicolinate => 2,3,4,5-Tetrahydrodipicolinate. 2,3,4,5-Tetrahydrodipicolinate + NAD+ + H2O <=> (2S,4S)-4-Hydroxy-2,3,4,5-tetrahydrodipicolinate + NADH + H+ (R04198, EC 1.17.1.8). Catalysed by 4-hydroxy-tetrahydrodipicolinate reductase: dapB (K2L43_17355). Alternatively: 2,3,4,5-Tetrahydrodipicolinate + NADP+ + H2O <=> (2S,4S)-4-Hydroxy-2,3,4,5-tetrahydrodipicolinate + NADPH + H+ (R04199, EC 1.17.1.8). Catalysed by 4-hydroxy-tetrahydrodipicolinate reductase: dapB.
5) 2,3,4,5-Tetrahydrodipicolinate => N-Succinyl-2-L-amino-6-oxoheptanedioate. Succinyl-CoA + 2,3,4,5-Tetrahydrodipicolinate + H2O <=> CoA + N-Succinyl-2-L-amino-6-oxoheptanedioate (R04365, EC 2.3.1.117). Catalysed by 2,3,4,5-tetrahydropyridine-2,6-dicarboxylate N-succinyltransferase: dapD (K2L43_09315).
6) N-Succinyl-2-L-amino-6-oxoheptanedioate <=> N-Succinyl-LL-2,6-diaminoheptanedioate. N-Succinyl-LL-2,6-diaminoheptanedioate + 2-Oxoglutarate <=> N-Succinyl-2-L-amino-6-oxoheptanedioate + L-Glutamate (R04475, EC 2.6.1.17). Catalysed by N-succinyldiaminopimelate aminotransferase: dapC (K2L43_09320).
7) N-Succinyl-LL-2,6-diaminoheptanedioate => LL-2,6-Diaminoheptanedioate. N-Succinyl-LL-2,6-diaminoheptanedioate + H2O <=> Succinate + LL-2,6-Diaminoheptanedioate (R02734, EC 3.5.1.18). Catalysed by succinyl-diaminopimelate desuccinylase: dapE (K2L43_09305).
8) LL-2,6-Diaminoheptanedioate <=> meso-2,6-Diaminoheptanedioate (R02735, EC 5.1.1.7). Catalysed by diaminopimelate epimerase: dapF (K2L43_16120).
9) meso-2,6-Diaminoheptanedioate => L-Lysine. meso-2,6-Diaminoheptanedioate <=> L-Lysine + CO2 (R00451, EC 4.1.1.20). Catalysed by diaminopimelate decarboxylase: lysA (K2L43_03790).

## Further reactions
  meso-2,6-Diaminoheptanedioate => UDP-N-acetylmuramoyl-L-alanyl-gamma-D-glutamyl-meso-2,6-diaminopimelate. ATP + UDP-N-acetylmuramoyl-L-alanyl-D-glutamate + meso-2,6-Diaminoheptanedioate <=> ADP + Orthophosphate + UDP-N-acetylmuramoyl-L-alanyl-gamma-D-glutamyl-meso-2,6-diaminopimelate (R02788, EC 6.3.2.13). Catalysed by UDP-N-acetylmuramoyl-L-alanyl-D-glutamate--2,6-diaminopimelate ligase: K2L43_16055.
  UDP-N-acetylmuramoyl-L-alanyl-gamma-D-glutamyl-meso-2,6-diaminopimelate => UDP-N-acetylmuramoyl-L-alanyl-D-glutamyl-6-carboxy-L-lysyl-D-alanyl-D-alanine. ATP + UDP-N-acetylmuramoyl-L-alanyl-gamma-D-glutamyl-meso-2,6-diaminopimelate + D-Alanyl-D-alanine <=> ADP + Orthophosphate + UDP-N-acetylmuramoyl-L-alanyl-D-glutamyl-6-carboxy-L-lysyl-D-alanyl-D-alanine (R04617, EC 6.3.2.10). Catalysed by UDP-N-acetylmuramoyl-tripeptide--D-alanyl-D-alanine ligase: murF (K2L43_16050).

This pathway is Lysine biosynthesis - Diaphorobacter sp. MNS-0.
KEGG pathway dim00300
Class: Metabolism > Amino acid metabolism

## Modules complete in this genome
  Lysine biosynthesis, DAP dehydrogenase pathway, aspartate => lysine (M00526)
  Lysine biosynthesis, succinyl-DAP pathway, aspartate => lysine (M00016)
